AGORA2 Salmonella enterica subsp enterica serovar Enteritidis str 2010 1237: Heme synthesis
Organism: Salmonella enterica subsp enterica serovar Enteritidis str 2010 1237
9 reactions and 8 genes.

reaction | equation | compartment | EC | gene rule | PMID
Ferrochelatase, Cytosol | Fe2+ + Protoporphyrin → 2 H+ + Protoheme | cytosol | - | YOU_RS0101240 | -
Heme O synthase | Farnesyl diphosphate + H2O + Protoheme → Heme O + Diphosphate | cytosol | 2.5.1.- | YOU_RS0101485 | -
glutamate-1-semialdehyde aminotransferase | L-Glutamate 1-semialdehyde ⇌ 5-Amino-4-oxopentanoate | cytosol | 5.4.3.8 | YOU_RS0115275 | -
Porphobilinogen Synthase | 2 5-Amino-4-oxopentanoate → 2 H2O + H+ + Porphobilinogen | cytosol | 4.2.1.24 | YOU_RS0101840 | -
Hydroxymethylbilane Synthase | H2O + 4 Porphobilinogen → Hydroxymethylbilane + 4 Ammonium | cytosol | 2.5.1.61, 4.3.1.8 | YOU_RS0120580 | -
Uroporphyrinogen-Iii Synthase | Hydroxymethylbilane → H2O + Uroporphyrinogen III | cytosol | 4.2.1.75 | YOU_RS0120585 | -
Uroporphyrinogen Decarboxylase (Uroporphyrinogen Iii) | 4 H+ + Uroporphyrinogen III → 4 CO2 + Coproporphyrinogen III | cytosol | 4.1.1.37 | YOU_RS0122585 | -
Coproporphyrinogen Oxidase (O2 Required) | Coproporphyrinogen III + 2 H+ + O2 → 2 CO2 + 2 H2O + Protoporphyrinogen IX | cytosol | 1.3.3.3 | YOU_RS0119190 | -
uroporphyrinogen decarboxylase (uroporphyrinogen I) | UroporphyrinogenI + 4 H+ → 4 CO2 + Coproporphyrinogen I | cytosol | 4.1.1.37 | YOU_RS0122585 | -

Genes: YOU_RS0119190, YOU_RS0101240, YOU_RS0115275, YOU_RS0101485, YOU_RS0120580, YOU_RS0101840, YOU_RS0120585, YOU_RS0122585